Nostoc-punctiforme (paromita98/RECONSTRUCTION-OF-GENOME-SCALE-METABOLIC-MODEL): inosine 5'-phosphate degradation
Organism: Nostoc punctiforme
30 reactions and 4 genes.

- H2O + AMP → Phosphate + Adenosine in the cytosol. Adenosine 5'-monophosphate phosphohydrolase (EC 3.1.3.5), encoded by NC_010628_1_1111771_1112565.
- Phosphate + Adenosine ⇌ Adenine + Ribose 1-phosphate in the cytosol. Adenosine:phosphate alpha-D-ribosyltransferase (EC 2.4.2.1), encoded by NC_010628_1_89996_89238.
- Phosphate + Deoxyadenosine ⇌ Adenine + deoxyribose-1-phosphate in the cytosol. Deoxyadenosine:orthophosphate ribosyltransferase (EC 2.4.2.1), encoded by NC_010628_1_89996_89238.
- Phosphate + Deoxyguanosine ⇌ Guanine + deoxyribose-1-phosphate in the cytosol. Deoxyguanosine:orthophosphate ribosyltransferase (EC 2.4.2.1), encoded by NC_010628_1_89996_89238.
- Phosphate + Guanosine ⇌ Ribose 1-phosphate + Guanine in the cytosol. guanosine:phosphate alpha-D-ribosyltransferase (EC 2.4.2.1), encoded by NC_010628_1_89996_89238.
- Phosphate + Inosine ⇌ Ribose 1-phosphate + HYXN in the cytosol. inosine:phosphate alpha-D-ribosyltransferase (EC 2.4.2.1), encoded by NC_010628_1_89996_89238.
- H2O + NAD + HYXN ⇌ H+ + NADH + XAN in the cytosol. hypoxanthine:NAD+ oxidoreductase (EC 1.17.1.4, 1.1.1.204), encoded by NC_010628_1_2770866_2773025 or NC_010628_1_6226925_6229099.
- H2O + NAD + XAN ⇌ H+ + NADH + Urate in the cytosol. xanthine:NAD+ oxidoreductase (EC 1.17.1.4, 1.1.1.204), encoded by NC_010628_1_2770866_2773025 or NC_010628_1_6226925_6229099.
- Phosphate + Deoxyinosine ⇌ HYXN + deoxyribose-1-phosphate in the cytosol. Deoxyinosine:orthophosphate ribosyltransferase (EC 2.4.2.1), encoded by NC_010628_1_89996_89238.
- Phosphate + Deoxyuridine ⇌ Uracil + deoxyribose-1-phosphate in the cytosol. deoxyuridine:orthophosphate 2-deoxy-D-ribosyltransferase (EC 2.4.2.1), encoded by NC_010628_1_89996_89238.
- Phosphate + Nebularine ⇌ Ribose 1-phosphate + Purine in the cytosol. purine-nucleoside:phosphate ribosyltransferase (EC 2.4.2.1), encoded by NC_010628_1_89996_89238.
- H2O + CMP → Phosphate + Cytidine in the cytosol. Cytidine-5'-monophosphate phosphohydrolase (EC 3.1.3.5), encoded by NC_010628_1_1111771_1112565.
- H2O + UMP → Phosphate + Uridine in the cytosol. Uridine 5'-monophosphate phosphohydrolase (EC 3.1.3.5), encoded by NC_010628_1_1111771_1112565.
- H2O + IMP → Phosphate + Inosine in the cytosol. Inosine 5'-monophosphate phosphohydrolase (EC 3.1.3.5), encoded by NC_010628_1_1111771_1112565.
- H2O + NAD + IMP ⇌ H+ + NADH + XMP in the cytosol. IMP:NAD+ oxidoreductase (EC 1.1.1.205, 1.2.1.14), no gene assigned.
- H2O + XMP → Phosphate + Xanthosine in the cytosol. Xanthosine 5'-phosphate phosphohydrolase (EC 3.1.3.5), encoded by NC_010628_1_1111771_1112565.
- Phosphate + Xanthosine → Ribose 1-phosphate + XAN in the cytosol. Xanthosine:orthophosphate ribosyltransferase (EC 2.4.2.1), encoded by NC_010628_1_89996_89238.
- H2O + GMP → Phosphate + Guanosine in the cytosol. Guanosine 5'-monophosphate phosphohydrolase (EC 3.1.3.5), encoded by NC_010628_1_1111771_1112565.
- H2O + dTMP → Phosphate + Thymidine in the cytosol. Thymidylate 5'-phosphohydrolase (EC 3.1.3.5), encoded by NC_010628_1_1111771_1112565.
- H2O + dCMP → Phosphate + Deoxycytidine in the cytosol. 2'-Deoxycytidine 5'-monophosphate phosphohydrolase (EC 3.1.3.5), encoded by NC_010628_1_1111771_1112565.
- H2O + dGMP → Phosphate + Deoxyguanosine in the cytosol. 2'-Deoxyguanosine 5'-monophosphate phosphohydrolase (EC 3.1.3.5), encoded by NC_010628_1_1111771_1112565.
- H2O + dAMP → Phosphate + Deoxyadenosine in the cytosol. 2'-Deoxyadenosine 5'-monophosphate phosphohydrolase (EC 3.1.3.5), encoded by NC_010628_1_1111771_1112565.
- H2O + dUMP → Phosphate + Deoxyuridine in the cytosol. 2'-Deoxyuridine 5'-monophosphate phosphohydrolase (EC 3.1.3.5), encoded by NC_010628_1_1111771_1112565.
- H2O + Nicotinamide ribonucleotide → Phosphate + N-Ribosylnicotinamide in the cytosol. Nicotinamide ribonucleotide phosphohydrolase (EC 3.1.3.5), encoded by NC_010628_1_1111771_1112565.
- Phosphate + N-Ribosylnicotinamide → H+ + Ribose 1-phosphate + Nicotinamide in the cytosol. N-Ribosylnicotinamide:orthophosphate ribosyltransferase (EC 2.4.2.1), encoded by NC_010628_1_89996_89238.
- H2O + Nicotinate ribonucleotide → Phosphate + Nicotinate D-ribonucleoside in the cytosol. Nicotinate D-ribonucleotide phosphohydrolase (EC 3.1.3.5), encoded by NC_010628_1_1111771_1112565.
- Phosphate + Nicotinate D-ribonucleoside → H+ + Ribose 1-phosphate + Niacin in the cytosol. Nicotinate D-ribonucleoside:orthophosphate ribosyltransferase (EC 2.4.2.1), encoded by NC_010628_1_89996_89238.
- H2O + 5'-Ribonucleotide → Phosphate + H+ + Ribonucleoside in the cytosol. 5'-ribonucleotide phosphohydrolase (EC 3.1.3.5), encoded by NC_010628_1_1111771_1112565.
- H2O + dIMP → Phosphate + Deoxyinosine in the cytosol. 5'-nucleotidase (dIMP) (EC 3.1.3.5), encoded by NC_010628_1_1111771_1112565.
- H2O + NAD + 6-Thioinosine 5'-monophosphate ⇌ H+ + NADH + 6-Thioxanthine 5'-monophosphate in the cytosol. 6-thioinosine 5'-monophosphate:NAD+ oxidoreductase (EC 1.1.1.205, 1.2.1.14), no gene assigned.

Genes: NC_010628_1_1111771_1112565, NC_010628_1_89996_89238, NC_010628_1_2770866_2773025, NC_010628_1_6226925_6229099